Thiomicrospira denitrificans ATCC 33889 SEED model (ModelSEED/ProjectNotebooks): Reactions with no subsystem (part 1 of 3)
Organism: Sulfurimonas denitrificans DSM 1251
443 reactions and 231 genes.

1. succinate dehyrdogenase (rxn10126)
   FADH2 + Ubiquinone-8 -> FAD + Ubiquinol-8  (cytosol)
   Genes: (peg.1717 and peg.1718) or (peg.280)

2. PIt8 (rxn05313), EC 2.A.58.-.-
   Phosphate [extracellular] + 3 Na+ [extracellular] <-> Phosphate [cytosol] + 3 Na+ [cytosol]
   Genes: (peg.1353) or (peg.404)

3. Ammonia transport via diffusion (rxn05466)
   NH3 [extracellular] <-> NH3 [cytosol]
   Genes: peg.2002 and peg.2004

4. Propanoate:CoA ligase (ADP-forming) (rxn00669), EC 6.2.1.13
   ATP + CoA + Propionate <-> ADP + Phosphate + Propionyl-CoA  (cytosol)
   Genes: peg.773

5. Dipeptide transport via ABC system (met-ala) (rxn05536), EC 3.A.1.5.-
   H2O [cytosol] + ATP [cytosol] + met-L-ala-L [extracellular] -> ADP [cytosol] + Phosphate [cytosol] + H+ [cytosol] + met-L-ala-L [cytosol]
   Genes: peg.54

6. aminopeptidase (rxn12636)
   H2O + H+ + met-L-ala-L <-> L-Alanine + L-Methionine  (cytosol)
   Genes: (peg.121) or (peg.1898) or (peg.1952)

7. aminopeptidase (rxn12644), EC 3.4.11.2
   H2O + ala-L-Thr-L <-> L-Alanine + L-Threonine  (cytosol)
   Genes: (peg.121) or (peg.1898) or (peg.1952)

8. aminopeptidase (rxn12643), EC 3.4.11.2
   H2O + Ala-Leu <-> L-Alanine + L-Leucine  (cytosol)
   Genes: (peg.121) or (peg.1898) or (peg.1952)

9. Protein synthesis (B. subtilis) (rxn05296)
   0.4928 L-Glutamate + 0.7723 Glycine + 0.5051 L-Alanine + 0.6114 L-Lysine + 0.2801 L-Aspartate + 0.3653 L-Arginine + 0.4928 L-Glutamine + 0.4091 L-Serine + 0.2145 L-Methionine + 0.1028 L-Tryptophan + 0.3329 L-Phenylalanine + 0.2097 L-Tyrosine + 0.1073 L-Cysteine + 0.6555 L-Leucine + 0.1546 L-Histidine + 0.3041 L-Proline + 0.2801 L-Asparagine + 0.5807 L-Valine + 0.3526 L-Threonine + 0.5107 L-Isoleucine <-> Protein  (cytosol)
   Genes: peg.1016 and peg.1087 and peg.112 and peg.113 and peg.114 and peg.115 and peg.1151 and peg.116 and peg.117 and peg.118 and peg.1188 and peg.1190 and peg.1195 and peg.1211 and peg.1212 and peg.123 and peg.124 and peg.125 and peg.1366 and peg.1401 and peg.1419 and peg.1420 and peg.1421 and peg.1422 and peg.1424 and peg.1442 and peg.1446 and peg.1447 and peg.1448 and peg.1451 and peg.1452 and peg.1485 and peg.152 and peg.153 and peg.1531 and peg.154 and peg.155 and peg.1576 and peg.1584 and peg.1641 and peg.1645 and peg.168 and peg.169 and peg.170 and peg.171 and peg.1752 and peg.1793 and peg.1800 and peg.1918 and peg.202 and peg.203 and peg.2054 and peg.214 and peg.215 and peg.25 and peg.264 and peg.313 and peg.325 and peg.377 and peg.444 and peg.497 and peg.52 and peg.53 and peg.588 and peg.659 and peg.665 and peg.702 and peg.705 and peg.706 and peg.855 and peg.861 and peg.872 and peg.88 and peg.964 and peg.971

10. Biomass (bio00058)
   40 H2O + 40 ATP + 3.5966e-06 NAD + 3.21316e-06 NADP + 3.11643e-06 CoA + 1.35281e-05 PPi + 3.04081e-06 FAD + 9.67867e-06 Pyridoxal phosphate + 5.9673e-06 S-Adenosyl-L-methionine + 6.88137e-06 AMP + 3.87777e-06 Heme + 4.329e-05 Mn2+ + 5.39898e-06 GDP + 3.663e-05 Zn2+ + 4.57875e-06 GTP + 7.39426e-06 CMP + 2.48016e-05 Sulfate + 4.96032e-06 CTP + 3.77929e-05 Cu2+ + 5.95238e-05 Ca2+ + 5.37461e-06 Tetrahydrofolate + 5.93754e-06 CDP + 6.80272e-05 Cl- + 2.6455e-05 Putrescine + 6.57722e-06 GMP + 4.03551e-05 Co2+ + 1.50789e-06 Calomide + 5.0551e-06 10-Formyltetrahydrofolate + 6.10501e-05 K+ + 6.33232e-06 Riboflavin + 9.92063e-05 Mg + 1.60875e-05 Spermidine + 5.20996e-06 5-Methyltetrahydrofolate + 2.62219e-06 Siroheme + 6.76407e-05 Bactoprenyl diphosphate + 4.2517e-05 Fe2+ + 4.2517e-05 fe3 + 0.025 DNA + 0.05 mRNA + 0.5 Protein + 6.66933e-06 ACP + 1.49844e-05 core oligosaccharide lipid A + 1.60875e-05 Phosphatidylglycerol dioctadecanoyl + 3.27955e-06 Ubiquinone-8 + 3.15338e-05 Peptidoglycan polymer (n subunits) + 1.66889e-05 Diisoheptadecanoylphosphatidylglycerol + 1.66889e-05 Dianteisoheptadecanoylphosphatidylglycerol + 8.54993e-06 Stearoylcardiolipin (B. subtilis) + 8.89047e-06 Isoheptadecanoylcardiolipin (B. subtilis) + 8.89047e-06 Anteisoheptadecanoylcardiolipin (B. subtilis) -> 40 ADP + 40 Phosphate + 40 H+ + 1.50789e-06 Dimethylbenzimidazole + 1.50789e-06 Cobinamide + Biomass + 6.66933e-06 apo-ACP + 3.15338e-05 Peptidoglycan polymer (n-1 subunits)  (cytosol)
   Genes: BOF

11. Nicotinate-nucleotide:dimethylbenzimidazole (rxn02897), EC 2.4.2.21
   Nicotinate ribonucleotide + Dimethylbenzimidazole <-> H+ + Niacin + alpha-Ribazole 5'-phosphate  (cytosol)
   Genes: INITIAL GAP FILLING

12. Nicotinate D-ribonucleotide:pyrophosphate phosphoribosyltransferase (rxn01265), EC 2.4.2.11
   PPi + Nicotinate ribonucleotide <-> H+ + PRPP + Niacin  (cytosol)
   Genes: GAP FILLING

13. Orotidine-5'-phosphate:pyrophosphate phosphoribosyltransferase (rxn01362), EC 2.4.2.10
   PRPP + Orotate -> PPi + Orotidylic acid  (cytosol)
   Genes: peg.734

14. Orotidine-5'-phosphate carboxy-lyase (rxn00710), EC 4.1.1.23
   H+ + Orotidylic acid -> CO2 + UMP  (cytosol)
   Genes: peg.769

15. ATP:nucleoside-phosphate phosphotransferase (rxn00119), EC 2.7.4.4
   ATP + UMP <-> ADP + UDP  (cytosol)
   Genes: peg.852

16. UDPMurAc(oyl-L-Ala-D-gamma-Glu-L-Lys-D-Ala-D-Ala):undecaprenyl- (rxn03903), EC 2.7.8.13
   Undecaprenylphosphate + UDPMurAc(oyl-L-Ala-D-gamma-Glu-L-Lys-D-Ala-D-Ala) <-> UMP + MurAc(oyl-L-Ala-D-gamma-Glu-L-Lys-D-Ala-D-Ala)-diphospho- undecaprenol  (cytosol)
   Genes: peg.1100

17. UDPMurAc(oyl-L-Ala-D-gamma-Glu-L-Lys-D-Ala-D-Ala):undecaprenyl- (rxn03904), EC 2.7.8.13
   Undecaprenylphosphate + UDP-N-acetylmuramoyl-L-alanyl-D-glutamyl-6-carboxy-L-lysyl-D-alanyl- D-alanine <-> UMP + Undecaprenyl-diphospho-N-acetylmuramoyl-L-alanyl-D-glutamyl-meso-2-6-diaminopimeloyl-D-alanyl-D-alanine  (cytosol)
   Genes: peg.1100

18. UDP-N-acetylglucosamine-N-acetylmuramyl-(pentapeptide)pyrophosphoryl-undecaprenol N-acetylglucosamine transferase (rxn03408), EC 2.4.1.227
   UDP-N-acetylglucosamine + Undecaprenyl-diphospho-N-acetylmuramoyl-L-alanyl-D-glutamyl-meso-2-6-diaminopimeloyl-D-alanyl-D-alanine <-> UDP + Undecaprenyl-diphospho-N-acetylmuramoyl--N-acetylglucosamine-L-ala-D-glu-meso-2-6-diaminopimeloyl-D-ala-D-ala  (cytosol)
   Genes: peg.1589

19. Undecaprenyl-diphospho-N-acetylmuramoyl-(N-acetylglucosamine)- (rxn03409), EC 6.3.1.2
   ATP + NH3 + Undecaprenyl-diphospho-N-acetylmuramoyl--N-acetylglucosamine-L-ala-D-glu-meso-2-6-diaminopimeloyl-D-ala-D-ala -> ADP + Phosphate + H+ + Undecaprenyl-diphospho-N-acetylmuramoyl-(N-acetylglucosamine)-L-alanyl-D-glutaminyl-meso-2,6-diaminopimeloyl-D-alanyl-D-alanine  (cytosol)
   Genes: peg.1980

20. Peptidoglycan subunit synthesis (rxn10199)
   Undecaprenyl-diphospho-N-acetylmuramoyl--N-acetylglucosamine-L-ala-D-glu-meso-2-6-diaminopimeloyl-D-ala-D-ala + Peptidoglycan polymer (n-1 subunits) <-> Bactoprenyl diphosphate + Peptidoglycan polymer (n subunits)  (cytosol)
   Genes: INITIAL GAP FILLING

21. UDP-N-acetylglucosamine-N-acetylmuramyl-(pentapeptide)pyrophosphoryl-undecaprenol N-acetylglucosamine transferase (rxn03933), EC 2.4.1.227
   UDP-N-acetylglucosamine + MurAc(oyl-L-Ala-D-gamma-Glu-L-Lys-D-Ala-D-Ala)-diphospho- undecaprenol <-> UDP + Undecaprenyl-diphospho-N-acetylmuramoyl-(N-acetylglucosamine)-L-alanyl-gamma-D-glutamyl-L-lysyl-D-alanyl-D-alanine  (cytosol)
   Genes: peg.1589

22. Undecaprenyl-diphospho-N-acetylmuramoyl-(N-acetylglucosamine)- (rxn03407), EC 6.3.1.2
   ATP + NH3 + Undecaprenyl-diphospho-N-acetylmuramoyl-(N-acetylglucosamine)-L-alanyl-gamma-D-glutamyl-L-lysyl-D-alanyl-D-alanine -> ADP + Phosphate + H+ + Undecaprenyl-diphospho-N-acetylmuramoyl-(N-acetylglucosamine)-L-alanyl-D-isoglutaminyl-L-lysyl-D-alanyl-D-alanine  (cytosol)
   Genes: peg.1980

23. alpha-ribazole 5-phosphate phosphatase (rxn03150), EC 3.1.3.73
   H2O + alpha-Ribazole 5'-phosphate -> Phosphate + H+ + alpha-Ribazole  (cytosol)
   Genes: INITIAL GAP FILLING

24. ATP:cobinamide Cobeta-adenosyltransferase (rxn05029), EC 2.5.1.17
   ATP + Cobinamide <-> Triphosphate + Adenosyl cobinamide  (cytosol)
   Genes: GAP FILLING

25. adenylate kinase (Inorganic triphosphate) (rxn10052), EC 2.7.4.3
   AMP + H+ + Triphosphate <-> ADP + PPi  (cytosol)
   Genes: peg.1919 and peg.1920

26. [Acyl-carrier-protein] 4'-pantetheine-phosphohydrolase (rxn06022), EC 3.1.4.14
   H2O + ACP <-> Phosphopantetheine + apo-ACP  (cytosol)
   Genes: GAP FILLING

27. aminopeptidase (rxn12642), EC 3.4.11.2
   H2O + Ala-His <-> L-Alanine + L-Histidine  (cytosol)
   Genes: (peg.121) or (peg.1898) or (peg.1952)

28. aminopeptidase (rxn12639), EC 3.4.11.2
   H2O + Ala-Gln <-> L-Alanine + L-Glutamine  (cytosol)
   Genes: (peg.121) or (peg.1898) or (peg.1952)

29. aminopeptidase (rxn12641), EC 3.4.13.18
   H2O + L-alanylglycine <-> Glycine + L-Alanine  (cytosol)
   Genes: (peg.121) or (peg.1898) or (peg.1952)

30. Gly-Try aminopeptidase (rxn12847), EC 3.4.11.2
   H2O + Gly-Tyr <-> Glycine + L-Tyrosine  (cytosol)
   Genes: (peg.121) or (peg.1898) or (peg.1952)

31. Gly-Phe aminopeptidase (rxn12846), EC 3.4.11.2
   H2O + Gly-Phe <-> Glycine + L-Phenylalanine  (cytosol)
   Genes: (peg.121) or (peg.1898) or (peg.1952)

32. aminopeptidase (rxn12637), EC 3.4.11.2
   H2O + gly-asp-L <-> Glycine + L-Aspartate  (cytosol)
   Genes: (peg.121) or (peg.1898) or (peg.1952)

33. glycine reversible transport via sodium symport (rxn10537)
   Glycine [extracellular] + Na+ [extracellular] <-> Glycine [cytosol] + Na+ [cytosol]
   Genes: peg.238

34. Gly-Leu aminopeptidase (rxn12845), EC 3.4.11.2
   H2O + Gly-Leu <-> Glycine + L-Leucine  (cytosol)
   Genes: (peg.121) or (peg.1898) or (peg.1952)

35. aminopeptidase (rxn12635), EC 3.4.11.2
   H2O + Gly-Met <-> Glycine + L-Methionine  (cytosol)
   Genes: (peg.121) or (peg.1898) or (peg.1952)

36. Gly-Cys aminopeptidase (rxn12844), EC 3.4.11.2
   H2O + Gly-Cys <-> Glycine + L-Cysteine  (cytosol)
   Genes: (peg.121) or (peg.1898) or (peg.1952)

37. aminopeptidase (rxn12634)
   H2O + gly-glu-L <-> L-Glutamate + Glycine  (cytosol)
   Genes: (peg.121) or (peg.1898) or (peg.1952)

38. aminopeptidase (rxn12640)
   H2O + ala-L-glu-L <-> L-Glutamate + L-Alanine  (cytosol)
   Genes: (peg.121) or (peg.1898) or (peg.1952)

39. 4-Hydroxy-L-glutamate:2-oxoglutarate aminotransferase (rxn02339), EC 2.6.1.23
   2-Oxoglutarate + 4-Hydroxy-L-glutamate <-> L-Glutamate + 4-Hydroxy-2-oxoglutarate  (cytosol)
   Genes: (peg.2058) or (peg.320)

40. 10-Formyltetrahydrofolate:L-glutamate ligase (ADP-forming) (rxn01210), EC 6.3.2.12
   ATP + L-Glutamate + 10-Formyltetrahydrofolate -> ADP + Phosphate + H+ + 10-Formyl-THF-L-glutamate  (cytosol)
   Genes: peg.1013

41. aminopeptidase (rxn12633), EC 3.4.11.2
   H2O + ala-L-asp-L <-> L-Alanine + L-Aspartate  (cytosol)
   Genes: (peg.121) or (peg.1898) or (peg.1952)

42. UDP-N-acetylmuramate:L-alanine ligase (ADP-forming) (rxn02286), EC 6.3.2.8
   ATP + L-Alanine + UDP-MurNAc -> ADP + Phosphate + H+ + UDP-N-acetylmuramoyl-L-alanine  (cytosol)
   Genes: peg.948

43. UDP-N-acetylmuramoyl-L-alanine:D-glutamate ligase(ADP-forming) (rxn02008), EC 6.3.2.9
   ATP + D-Glutamate + UDP-N-acetylmuramoyl-L-alanine -> ADP + Phosphate + H+ + UDP-N-acetylmuramoyl-L-alanyl-D-glutamate  (cytosol)
   Genes: peg.1101

44. Carbamoyl-phosphate:L-aspartate carbamoyltransferase (rxn01018), EC 2.1.3.2
   L-Aspartate + Carbamoylphosphate -> Phosphate + 2 H+ + N-Carbamoyl-L-aspartate  (cytosol)
   Genes: peg.1651

45. (S)-Dihydroorotate amidohydrolase (rxn01465), EC 3.5.2.3
   H2O + S-Dihydroorotate <-> H+ + N-Carbamoyl-L-aspartate  (cytosol)
   Genes: peg.1985

46. L-Aspartic acid:oxygen oxidoreductase (deaminating) (rxn00262), EC 1.4.3.2
   H2O + O2 + L-Aspartate -> NH3 + H2O2 + Oxaloacetate  (cytosol)
   Genes: peg.1610

47. L-Citrulline:L-aspartate ligase (AMP-forming) (rxn01434), EC 6.3.4.5
   ATP + L-Aspartate + Citrulline <-> PPi + AMP + L-Argininosuccinate  (cytosol)
   Genes: GAP FILLING

48. membrane alanyl aminopeptidase (rxn00650), EC 3.4.11.2
   H2O + Cys-Gly <-> Glycine + L-Cysteine  (cytosol)
   Genes: (peg.121) or (peg.1898) or (peg.1952)

49. aminopeptidase (rxn12646), EC 3.4.13.18
   H2O + Gly-Gln <-> Glycine + L-Glutamine  (cytosol)
   Genes: (peg.121) or (peg.1898) or (peg.1952)

50. aminopeptidase (rxn12645), EC 3.4.11.2
   H2O + gly-asn-L <-> Glycine + L-Asparagine  (cytosol)
   Genes: (peg.121) or (peg.1898) or (peg.1952)

51. Carbon-dioxide:L-glutamine amido-ligase (ADP-forming, (rxn00414), EC 6.3.5.5
   H2O + 2 ATP + L-Glutamine + H2CO3 -> 2 ADP + Phosphate + L-Glutamate + H+ + Carbamoylphosphate  (cytosol)
   Genes: peg.40 and peg.789

52. rxn05144
   L-Glutamine + Glyceraldehyde3-phosphate + D-Ribulose5-phosphate -> 3 H2O + Phosphate + Pyridoxal phosphate + L-Glutamate + 2 H+  (cytosol)
   Genes: GAP FILLING

53. thiazole phosphate synthesis (rxn09310)
   ATP + L-Tyrosine + L-Cysteine + 1-deoxy-D-xylulose5-phosphate -> H2O + CO2 + PPi + AMP + L-Alanine + 4-Methyl-5--2-phosphoethyl-thiazole + 4-Hydroxy-benzylalcohol  (cytosol)
   Genes: (peg.21 and peg.230) or (peg.230 and peg.568)

54. phosphopantothenate-cysteine ligase (rxn09177), EC 6.3.2.5
   CTP + L-Cysteine + 4-phosphopantothenate -> PPi + CMP + (R)-4'-Phosphopantothenoyl-L-cysteine  (cytosol)
   Genes: GAP FILLING

55. N-[(R)-4'-Phosphopantothenoyl]-L-cysteine carboxy-lyase (rxn02341), EC 4.1.1.36
   H+ + (R)-4'-Phosphopantothenoyl-L-cysteine -> CO2 + Phosphopantetheine  (cytosol)
   Genes: GAP FILLING

56. L-methionine:oxidized-thioredoxin S-oxidoreductase (rxn06077), EC 1.8.4.13
   H2O + L-Methionine + trdox <-> L-Methionine S-oxide + trdrd  (cytosol)
   Genes: peg.308

57. Ribonucleotide reductase: GDP (rxn05233), EC 1.17.4.1
   GDP + trdrd -> H2O + dGDP + trdox  (cytosol)
   Genes: peg.255

58. ATP:nucleoside-diphosphate phosphatransferase (rxn01353), EC 2.7.4.6
   ATP + dGDP <-> ADP + dGTP  (cytosol)
   Genes: peg.1403

59. DNA synthesis (rxn05294)
   0.884 dATP + 0.6692 dGTP + 0.6684 dCTP + 0.8807 TTP <-> 3.1023 PPi + DNA  (cytosol)
   Genes: peg.1002 and peg.107 and peg.1189 and peg.1251 and peg.1464 and peg.2001 and peg.245 and peg.246 and peg.247 and peg.265

60. adenosine 3',5'-bisphosphate,sulfite:oxidized-thioredoxin oxidoreductase (rxn05239), EC 1.8.4.8
   3-phosphoadenylylsulfate + trdrd -> Adenosine 3-5-bisphosphate + Sulfite + trdox  (cytosol)
   Genes: peg.35

61. Ribonucleotide reductase: ADP (rxn05231), EC 1.17.4.1
   ADP + trdrd -> H2O + dADP + trdox  (cytosol)
   Genes: peg.255

62. ATP:nucleoside-diphosphate phosphatransferase (rxn00839), EC 2.7.4.6
   ATP + dADP <-> ADP + dATP  (cytosol)
   Genes: peg.1403

63. 2'-Deoxycytidine diphosphate:oxidized-thioredoxin 2'-oxidoreductase (rxn06076), EC 1.17.4.1
   CDP + trdrd -> H2O + dCDP + trdox  (cytosol)
   Genes: peg.255

64. 2'-Deoxyuridine 5'-diphosphate:oxidized-thioredoxin (rxn06075), EC 1.17.4.1
   UDP + trdrd -> H2O + dUDP + trdox  (cytosol)
   Genes: peg.255

65. ATP:dTMP phosphotransferase (rxn01517), EC 2.7.4.4
   ATP + dUMP <-> ADP + dUDP  (cytosol)
   Genes: peg.852

66. hydrogen peroxide reductase (thioredoxin) (rxn09296), EC 1.11.1.-
   H2O2 + trdrd -> 2 H2O + trdox  (cytosol)
   Genes: (peg.1958) or (peg.821)

67. Dipeptide transport via ABC system (gly-asp) (rxn05537), EC 3.6.3.23
   H2O [cytosol] + ATP [cytosol] + gly-asp-L [extracellular] -> ADP [cytosol] + Phosphate [cytosol] + H+ [cytosol] + gly-asp-L [cytosol]
   Genes: peg.54

68. phosphatidylglycerol phosphate phosphatase (n-C16:1) (rxn09105), EC 3.1.3.27
   H2O + Phosphatidylglycerophosphate dihexadec-9-enoyl -> Phosphate + H+ + Phosphatidylglycerol dihexadec-9-enoyl  (cytosol)
   Genes: peg.893

69. Phospholipase A1 (phosphatidylglycerol, n-C16:1) (periplasm) (rxn09141), EC 3.1.1.32
   H2O + Phosphatidylglycerol dihexadec-9-enoyl <-> H+ + hexadecenoate + 2-Acyl-sn-glycero-3-phosphoglycerol hexadec-9-enoyl  (cytosol)
   Genes: peg.258

70. Phospholipase A1 (phosphatidylethanolamine, n-C16:1) (periplasm) (rxn09134), EC 3.1.1.32
   H2O + phosphatidylethanolamine dihexadec-9enoyl <-> H+ + hexadecenoate + 2-Acyl-sn-glycero-3-phosphoethanolamine hexadec-9-enoyl  (cytosol)
   Genes: peg.258

71. Phospholipase A1 (phosphatidate, n-C16:1) (periplasm) (rxn09127), EC 3.1.1.32
   H2O + 1,2-dihexadec-9-enoyl-sn-glycerol 3-phosphate <-> H+ + hexadecenoate + 2-hexadec-9-enoyl-sn-glycerol 3-phosphate  (cytosol)
   Genes: peg.258

72. Phospholipase A2 (phosphatidate, n-C16:1) (periplasm) (rxn09148), EC 3.1.1.4
   H2O + 1,2-dihexadec-9-enoyl-sn-glycerol 3-phosphate <-> H+ + hexadecenoate + 1-hexadec-9-enoyl-sn-glycerol 3-phosphate  (cytosol)
   Genes: peg.258

73. Phospholipase A2 (phosphatidylethanolamine, n-C16:1) (periplasm) (rxn09155), EC 3.1.1.4
   H2O + phosphatidylethanolamine dihexadec-9enoyl <-> H+ + hexadecenoate + 1-Acyl-sn-glycero-3-phosphoethanolamine hexadec-9-enoyl  (cytosol)
   Genes: peg.258

74. Phospholipase A2 (phosphatidylglycerol, n-C16:1) (periplasm) (rxn09162), EC 3.1.1.4
   H2O + Phosphatidylglycerol dihexadec-9-enoyl <-> H+ + hexadecenoate + 1-Acyl-sn-glycero-3-phosphoglycerol hexadec-9-enoyl  (cytosol)
   Genes: peg.258

75. 1-hexadec-7-enoyl-sn-glycerol 3-phosphate O-acyltransferase (n-C16:1) (rxn08087), EC 2.3.1.51
   Hexadecenoyl-ACP + 1-hexadec-9-enoyl-sn-glycerol 3-phosphate -> ACP + 1,2-dihexadec-9-enoyl-sn-glycerol 3-phosphate  (cytosol)
   Genes: peg.426

76. 2-methylpropionyl-CoA:[acyl-carrier-protein] transferase (rxn05408), EC 2.3.1.0
   Isobutyryl-CoA + ACP <-> CoA + isobutyryl-ACP  (cytosol)
   Genes: peg.683

77. 2-methylpropionyl-ACP:malonyl-[acyl-carrier-protein] C-acyltransferase (decarboxylating) (rxn05409), EC 2.3.1.0
   H+ + Malonyl-acyl-carrierprotein- + isobutyryl-ACP -> CO2 + ACP + 4-methyl-3-oxo-pentanoyl-ACP  (cytosol)
   Genes: peg.1094 and peg.1399

78. 2-methylbutanoyl-CoA:[acyl-carrier-protein] transferase (rxn05358), EC 2.3.1.0
   2-Methylbutyryl-CoA + ACP <-> CoA + 2-methylbutyryl-ACP  (cytosol)
   Genes: peg.683

79. 4-methyl-3-oxo-hexanoyl-ACP:malonyl-[acyl-carrier-protein] C-acyltransferase (decarboxylating) (rxn05359), EC 2.3.1.0
   H+ + Malonyl-acyl-carrierprotein- + 2-methylbutyryl-ACP -> CO2 + ACP + 4-methyl-3-oxo-hexanoyl-ACP  (cytosol)
   Genes: peg.1094 and peg.1399

80. 3-methylbutanoyl-CoA:[acyl-carrier-protein] transferase (rxn05383), EC 2.3.1.0
   Isovaleryl-CoA + ACP <-> CoA + isovaleryl-ACP  (cytosol)
   Genes: peg.683

81. 3-methylbutanoyl-ACP:malonyl-[acyl-carrier-protein] C-acyltransferase (decarboxylating) (rxn05384), EC 2.3.1.0
   H+ + Malonyl-acyl-carrierprotein- + isovaleryl-ACP -> CO2 + ACP + 5-methyl-3-oxo-hexanoyl-ACP  (cytosol)
   Genes: peg.1094 and peg.1399

82. 14-methyl-pentadecanoyl-ACP:[acyl-carrier-protein] transferase (rxn05456), EC 2.3.1.0
   CoA + 14-methyl-pentadecanoyl-ACP <-> fa6coa + ACP  (cytosol)
   Genes: peg.683

83. isohexadecanoyl-1-acylglycerol-3-phosphate O-acyltransferase (rxn10219), EC 2.3.1.51
   fa6coa + 1-isohexadecanoyl-sn-glycerol 3-phosphate -> CoA + 1,2-diisohexadecanoyl-sn-glycerol 3-phosphate  (cytosol)
   Genes: peg.426

84. isohexadecanoyl-Diacylglycerol kinase (rxn10258), EC 2.7.1.107
   ATP + 1,2-Diisohexadecanoyl-sn-glycerol <-> ADP + 1,2-diisohexadecanoyl-sn-glycerol 3-phosphate  (cytosol)
   Genes: peg.1414

85. isohexadecanoyl-glycerol-3-phosphate O-acyltransferase (rxn10210), EC 2.3.1.15
   Glycerol-3-phosphate + fa6coa -> CoA + 1-isohexadecanoyl-sn-glycerol 3-phosphate  (cytosol)
   Genes: peg.1400 and peg.2027

86. 12-methyl-tridecanoyl-ACP:[acyl-carrier-protein] transferase (rxn05455), EC 2.3.1.0
   CoA + 12-methyl-tridecanoyl-ACP <-> fa1coa + ACP  (cytosol)
   Genes: peg.683

87. isotetradecanoyl-glycerol-3-phosphate O-acyltransferase (rxn10207), EC 2.3.1.15
   Glycerol-3-phosphate + fa1coa -> CoA + 1-isotetradecanoyl-sn-glycerol 3-phosphate  (cytosol)
   Genes: peg.1400 and peg.2027

88. isotetradecanoyl-1-acylglycerol-3-phosphate O-acyltransferase (rxn10216), EC 2.3.1.51
   fa1coa + 1-isotetradecanoyl-sn-glycerol 3-phosphate -> CoA + 1,2-diisotetradecanoyl-sn-glycerol 3-phosphate  (cytosol)
   Genes: peg.426

89. isotetradecanoyl-Diacylglycerol kinase (rxn10255), EC 2.7.1.107
   ATP + 1,2-Diisotetradecanoyl-sn-glycerol <-> ADP + 1,2-diisotetradecanoyl-sn-glycerol 3-phosphate  (cytosol)
   Genes: peg.1414

90. tetradecanoyl-ACP:[acyl-carrier-protein] transferase (rxn05457), EC 2.3.1.1
   CoA + Myristoyl-ACP <-> Myristoyl-CoA + ACP  (cytosol)
   Genes: peg.683

91. myristoyl-glycerol-3-phosphate O-acyltransferase (rxn10203), EC 2.3.1.15
   Glycerol-3-phosphate + Myristoyl-CoA -> CoA + 1-tetradecanoyl-sn-glycerol 3-phosphate  (cytosol)
   Genes: peg.1400 and peg.2027

92. 1-tetradecanoyl-sn-glycerol 3-phosphate O-acyltransferase (n-C14:0) (rxn08084), EC 2.3.1.51
   Myristoyl-ACP + 1-tetradecanoyl-sn-glycerol 3-phosphate -> ACP + 1,2-ditetradecanoyl-sn-glycerol 3-phosphate  (cytosol)
   Genes: peg.426

93. hexadecanoyl-ACP:[acyl-carrier-protein] transferase (rxn05458), EC 2.3.1.2
   CoA + hexadecanoyl-acp <-> Palmitoyl-CoA + ACP  (cytosol)
   Genes: peg.683

94. palmitoyl-glycerol-3-phosphate O-acyltransferase (rxn10202), EC 2.3.1.15
   Glycerol-3-phosphate + Palmitoyl-CoA -> CoA + 1-hexadecanoyl-sn-glycerol 3-phosphate  (cytosol)
   Genes: peg.1400 and peg.2027

95. palmitoyl-1-acylglycerol-3-phosphate O-acyltransferase (rxn10211), EC 2.3.1.51
   Palmitoyl-CoA + 1-hexadecanoyl-sn-glycerol 3-phosphate -> CoA + 1,2-dihexadecanoyl-sn-glycerol 3-phosphate  (cytosol)
   Genes: peg.426

96. diacylglycerol kinase (n-C16:0) (rxn08297), EC 2.7.1.107
   ATP + 1,2-Diacyl-sn-glycerol dihexadecanoyl <-> ADP + 1,2-dihexadecanoyl-sn-glycerol 3-phosphate  (cytosol)
   Genes: peg.1414

97. Phospholipase A1 (phosphatidate, n-C16:0) (periplasm) (rxn09126), EC 3.1.1.32
   H2O + 1,2-dihexadecanoyl-sn-glycerol 3-phosphate <-> H+ + Palmitate + 2-hexadecanoyl-sn-glycerol 3-phosphate  (cytosol)
   Genes: peg.258

98. Phospholipase A1 (phosphatidylethanolamine, n-C16:0) (periplasm) (rxn09133), EC 3.1.1.32
   H2O + phosphatidylethanolamine dihexadecanoyl <-> H+ + Palmitate + 2-Acyl-sn-glycero-3-phosphoethanolamine (n-C16:0)  (cytosol)
   Genes: peg.258

99. Phospholipase A1 (phosphatidylglycerol, n-C16:0) (periplasm) (rxn09140), EC 3.1.1.32
   H2O + Phosphatidylglycerol dihexadecanoyl <-> H+ + Palmitate + 2-Acyl-sn-glycero-3-phosphoglycerol hexadecanoyl  (cytosol)
   Genes: peg.258

100. Phospholipase A2 (phosphatidylglycerol, n-C16:0) (periplasm) (rxn09161), EC 3.1.1.4
   H2O + Phosphatidylglycerol dihexadecanoyl <-> H+ + Palmitate + 1-Acyl-sn-glycero-3-phosphoglycerol hexadecanoyl  (cytosol)
   Genes: peg.258

101. Phospholipase A2 (phosphatidate, n-C16:0) (periplasm) (rxn09147), EC 3.1.1.4
   H2O + 1,2-dihexadecanoyl-sn-glycerol 3-phosphate <-> H+ + Palmitate + 1-hexadecanoyl-sn-glycerol 3-phosphate  (cytosol)
   Genes: peg.258

102. Phospholipase A2 (phosphatidylethanolamine, n-C16:0) (periplasm) (rxn09154), EC 3.1.1.4
   H2O + phosphatidylethanolamine dihexadecanoyl <-> H+ + Palmitate + 1-Acyl-sn-glycero-3-phosphoethanolamine hexadecanoyl  (cytosol)
   Genes: peg.258

103. 1-hexadecanoyl-sn-glycerol 3-phosphate O-acyltransferase (n-C16:0) (rxn08086), EC 2.3.1.51
   Palmitoyl-ACP + 1-hexadecanoyl-sn-glycerol 3-phosphate -> ACP + 1,2-dihexadecanoyl-sn-glycerol 3-phosphate  (cytosol)
   Genes: peg.426

104. 13-methyl-tetra-decanoyl-ACP:[acyl-carrier-protein] transferase (rxn05453), EC 2.3.1.0
   CoA + 13-methyl-tetra-decanoyl-ACP <-> fa3coa + ACP  (cytosol)
   Genes: peg.683

105. isopentadecanoyl-1-acylglycerol-3-phosphate O-acyltransferase (rxn10217), EC 2.3.1.51
   fa3coa + 1-isopentadecanoyl-sn-glycerol 3-phosphate -> CoA + 1,2-diisopentadecanoyl-sn-glycerol 3-phosphate  (cytosol)
   Genes: peg.426

106. isopentadecanoyl-Diacylglycerol kinase (rxn10256), EC 2.7.1.107
   ATP + 1,2-Diisopentadecanoyl-sn-glycerol <-> ADP + 1,2-diisopentadecanoyl-sn-glycerol 3-phosphate  (cytosol)
   Genes: peg.1414

107. isopentadecanoyl-glycerol-3-phosphate O-acyltransferase (rxn10208), EC 2.3.1.15
   Glycerol-3-phosphate + fa3coa -> CoA + 1-isopentadecanoyl-sn-glycerol 3-phosphate  (cytosol)
   Genes: peg.1400 and peg.2027

108. 14-methyl-hexa-decanoyl-ACP:[acyl-carrier-protein] transferase (rxn05452), EC 2.3.1.0
   CoA + 14-methyl-hexa-decanoyl-ACP <-> fa12coa + ACP  (cytosol)
   Genes: peg.683

109. anteisoheptadecanoyl-1-acylglycerol-3-phosphate O-acyltransferase (rxn10215), EC 2.3.1.51
   fa12coa + 1-anteisoheptadecanoyl-sn-glycerol 3-phosphate -> CoA + 1,2-dianteisoheptadecanoyl-sn-glycerol 3-phosphate  (cytosol)
   Genes: peg.426

110. anteisoheptadecanoyl-Diacylglycerol kinase (rxn10254), EC 2.7.1.107
   ATP + 1,2-Dianteisoheptadecanoyl-sn-glycerol <-> ADP + 1,2-dianteisoheptadecanoyl-sn-glycerol 3-phosphate  (cytosol)
   Genes: peg.1414

111. anteisoheptadecanoyl-phosphatidate cytidylyltransferase (rxn10221), EC 2.7.7.41
   CTP + 1,2-dianteisoheptadecanoyl-sn-glycerol 3-phosphate <-> PPi + CDP-1,2-dianteisoheptadecanoylglycerol  (cytosol)
   Genes: INITIAL GAP FILLING

112. anteisoheptadecanoyl-CDPdiacylglycerol-serine O-phosphatidyltransferase (rxn10227), EC 2.7.8.8
   L-Serine + CDP-1,2-dianteisoheptadecanoylglycerol -> CMP + H+ + Dianteisoheptadecanoylphosphatidylserine  (cytosol)
   Genes: peg.1392

113. anteisoheptadecanoyl-CDPdiacylglycerol:sn-glycerol-3-phosphate 3-phosphatidyltransferase (rxn10260), EC 2.7.8.5
   Glycerol-3-phosphate + CDP-1,2-dianteisoheptadecanoylglycerol <-> CMP + Dianteisoheptadecanoylphosphatidylglycerophosphate  (cytosol)
   Genes: INITIAL GAP FILLING

114. anteisoheptadecanoyl-Phosphatidylglycerophosphate phosphohydrolase (rxn10266), EC 3.1.3.27
   H2O + Dianteisoheptadecanoylphosphatidylglycerophosphate -> Phosphate + H+ + Dianteisoheptadecanoylphosphatidylglycerol  (cytosol)
   Genes: peg.893

115. anteisoheptadecanoyl-cardiolipin synthase (rxn10338)
   2 Dianteisoheptadecanoylphosphatidylglycerol <-> Glycerol + Anteisoheptadecanoylcardiolipin (B. subtilis)  (cytosol)
   Genes: peg.2079

116. isohexadecanoyl-cardiolipin synthase (rxn10342)
   2 Diisohexadecanoylphosphatidylglycerol <-> Glycerol + Isohexadecanoylcardiolipin (B. subtilis)  (cytosol)
   Genes: peg.2079

117. anteisopentadecanoyl-cardiolipin synthase (rxn10341)
   2 Dianteisopentadecanoylphosphatidylglycerol <-> Glycerol + Anteisopentadecanoylcardiolipin (B. subtilis)  (cytosol)
   Genes: peg.2079

118. isopentadecanoyl-cardiolipin synthase (rxn10340)
   2 Diisopentadecanoylphosphatidylglycerol <-> Glycerol + Isopentadecanoylcardiolipin (B. subtilis)  (cytosol)
   Genes: peg.2079

119. stearoyl-cardiolipin synthase (rxn10336)
   2 Phosphatidylglycerol dioctadecanoyl <-> Glycerol + Stearoylcardiolipin (B. subtilis)  (cytosol)
   Genes: peg.2079

120. isotetradecanoyl-cardiolipin synthase (rxn10339)
   2 Diisotetradecanoylphosphatidylglycerol <-> Glycerol + Isotetradecanoylcardiolipin (B. subtilis)  (cytosol)
   Genes: peg.2079

121. myristoyl-cardiolipin synthase (rxn10335)
   2 Phosphatidylglycerol ditetradecanoyl <-> Glycerol + Myristoylcardiolipin (B. subtilis)  (cytosol)
   Genes: peg.2079

122. palmitoyl-cardiolipin synthase (rxn10334)
   2 Phosphatidylglycerol dihexadecanoyl <-> Glycerol + Palmitoylcardiolipin (B. subtilis)  (cytosol)
   Genes: peg.2079

123. isoheptadecanoyl-cardiolipin synthase (rxn10337)
   2 Diisoheptadecanoylphosphatidylglycerol <-> Glycerol + Isoheptadecanoylcardiolipin (B. subtilis)  (cytosol)
   Genes: peg.2079

124. ATP:glycerol 3-phosphotransferase (rxn00615), EC 2.7.1.30
   ATP + Glycerol <-> ADP + Glycerol-3-phosphate  (cytosol)
   Genes: GAP FILLING

125. glycerol-3-phosphate acyltransferase (C14:1) (rxn08548), EC 2.3.1.15
   Glycerol-3-phosphate + Tetradecenoyl-ACP -> ACP + 1-tetradec-7-enoyl-sn-glycerol 3-phosphate  (cytosol)
   Genes: peg.1400 and peg.2027

126. 12-methyl-tetra-decanoyl-ACP:[acyl-carrier-protein] transferase (rxn05451), EC 2.3.1.0
   CoA + 12-methyl-tetra-decanoyl-ACP <-> fa4coa + ACP  (cytosol)
   Genes: peg.683

127. anteisopentadecanoyl-glycerol-3-phosphate O-acyltransferase (rxn10209), EC 2.3.1.15
   Glycerol-3-phosphate + fa4coa -> CoA + 1-anteisopentadecanoyl-sn-glycerol 3-phosphate  (cytosol)
   Genes: peg.1400 and peg.2027

128. anteisopentadecanoyl-1-acylglycerol-3-phosphate O-acyltransferase (rxn10218), EC 2.3.1.51
   fa4coa + 1-anteisopentadecanoyl-sn-glycerol 3-phosphate -> CoA + 1,2-dianteisopentadecanoyl-sn-glycerol 3-phosphate  (cytosol)
   Genes: peg.426

129. anteisopentadecanoyl-Diacylglycerol kinase (rxn10257), EC 2.7.1.107
   ATP + 1,2-Dianteisopentadecanoyl-sn-glycerol <-> ADP + 1,2-dianteisopentadecanoyl-sn-glycerol 3-phosphate  (cytosol)
   Genes: peg.1414

130. 15-methyl-hexa-decanoyl-ACP:[acyl-carrier-protein] transferase (rxn05454), EC 2.3.1.0
   CoA + 15-methyl-hexa-decanoyl-ACP <-> fa11coa + ACP  (cytosol)
   Genes: peg.683

131. isoheptadecanoyl-1-acylglycerol-3-phosphate O-acyltransferase (rxn10214), EC 2.3.1.51
   fa11coa + 1-isoheptadecanoyl-sn-glycerol 3-phosphate -> CoA + 1,2-diisoheptadecanoyl-sn-glycerol 3-phosphate  (cytosol)
   Genes: peg.426

132. isoheptadecanoyl-Diacylglycerol kinase (rxn10253), EC 2.7.1.107
   ATP + 1,2-Diisoheptadecanoyl-sn-glycerol <-> ADP + 1,2-diisoheptadecanoyl-sn-glycerol 3-phosphate  (cytosol)
   Genes: peg.1414

133. isoheptadecanoyl-phosphatidate cytidylyltransferase (rxn10220), EC 2.7.7.41
   CTP + 1,2-diisoheptadecanoyl-sn-glycerol 3-phosphate <-> PPi + CDP-1,2-diisoheptadecanoylglycerol  (cytosol)
   Genes: INITIAL GAP FILLING

134. isoheptadecanoyl-CDPdiacylglycerol-serine O-phosphatidyltransferase (rxn10226), EC 2.7.8.8
   L-Serine + CDP-1,2-diisoheptadecanoylglycerol -> CMP + H+ + Diisoheptadecanoylphosphatidylserine  (cytosol)
   Genes: peg.1392

135. isoheptadecanoyl-CDPdiacylglycerol:sn-glycerol-3-phosphate 3-phosphatidyltransferase (rxn10259), EC 2.7.8.5
   Glycerol-3-phosphate + CDP-1,2-diisoheptadecanoylglycerol <-> CMP + Diisoheptadecanoylphosphatidylglycerophosphate  (cytosol)
   Genes: INITIAL GAP FILLING

136. isoheptadecanoyl-Phosphatidylglycerophosphate phosphohydrolase (rxn10265), EC 3.1.3.27
   H2O + Diisoheptadecanoylphosphatidylglycerophosphate -> Phosphate + H+ + Diisoheptadecanoylphosphatidylglycerol  (cytosol)
   Genes: peg.893

137. isoheptadecanoyl-glycerol-3-phosphate O-acyltransferase (rxn10205), EC 2.3.1.15
   Glycerol-3-phosphate + fa11coa -> CoA + 1-isoheptadecanoyl-sn-glycerol 3-phosphate  (cytosol)
   Genes: peg.1400 and peg.2027

138. stearyl-ACP:[acyl-carrier-protein] transferase (rxn05459), EC 2.3.1.3
   CoA + Octodecanoyl-ACP <-> strcoa + ACP  (cytosol)
   Genes: peg.683

139. stearoyl-1-acylglycerol-3-phosphate O-acyltransferase (rxn10213), EC 2.3.1.51
   strcoa + 1-octadecanoyl-sn-glycerol 3-phosphate -> CoA + 1,2-dioctadecanoyl-sn-glycerol 3-phosphate  (cytosol)
   Genes: peg.426

140. Phospholipase A2 (phosphatidate, n-C18:0) (periplasm) (rxn10378), EC 3.1.1.4
   H2O + 1,2-dioctadecanoyl-sn-glycerol 3-phosphate <-> H+ + ocdca_C18H35O2 + 1-octadecanoyl-sn-glycerol 3-phosphate  (cytosol)
   Genes: peg.258